One subsystem of 16bestgem Thalassiosira pseudonana, a genome-scale metabolic model of Thalassiosira pseudonana: 4 reactions and 22 genes.

1. fumarate hydratase
   (S)-malate <-> fumarate + H2O  (cytosol)
   Genes: (THAPSDRAFT_22464) or (THAPSDRAFT_31993) or (THAPSDRAFT_14942) or (THAPSDRAFT_24123)

2. succinate dehydrogenase flavoprotein subunit
   a menaquinol + fumarate <-> a menaquinone + succinate  (cytosol)
   Genes: (THAPSDRAFT_32945) or (THAPSDRAFT_42475) or (THAPSDRAFT_9849) or (THAPSDRAFT_270145) or (THAPSDRAFT_269017)

3. cytosolic malate dehydrogenase
   (S)-malate + NAD+ <-> oxaloacetate + NADH + H+  (cytosol)
   Genes: (THAPS_41425) or (THAPS_6835) or (THAPSDRAFT_19541) or (THAPSDRAFT_20726) or (THAPSDRAFT_25953)

4. probable methylmalonyl-coa mutase
   (R)-methylmalonyl-CoA <-> succinyl-CoA  (cytosol)
   Genes: (THAPSDRAFT_33685) or (THAPSDRAFT_31609) or (THAPSDRAFT_26545) or (THAPSDRAFT_34975) or (THAPSDRAFT_37362) or (THAPSDRAFT_262526) or (THAPSDRAFT_269123) or (THAPSDRAFT_29936)

Subsystem: pyruvate fermentation to propanoate I